Pseudomonas_aeruginosa_F30658_SEED_model (liaochen1988/Source_code_for_Pseudomonas_Metabolomics_Paper): Reactions with no subsystem (part 1 of 3)
Organism: Pseudomonas aeruginosa
425 reactions and 322 genes.

- H2O + N-Acyl-L-aspartate ⇌ L-Aspartate + Carboxylic acid in the cytosol_0. N-Acyl-L-aspartate amidohydrolase (EC 3.5.1.15), encoded by fig|287.6614.peg.6126.
- H2O + gly-asp-L ⇌ Glycine + L-Aspartate in the cytosol_0. aminopeptidase (EC 3.4.13.18), encoded by (fig|287.6614.peg.2600 or fig|287.6614.peg.1454 or fig|287.6614.peg.1777) or fig|287.6614.peg.1269 or fig|287.6614.peg.2088.
- H2O + Gly-Phe ⇌ Glycine + L-Phenylalanine in the cytosol_0. Gly-Phe aminopeptidase (EC 3.4.11.2), encoded by (fig|287.6614.peg.1777 or fig|287.6614.peg.1454 or fig|287.6614.peg.2600) or fig|287.6614.peg.1269 or fig|287.6614.peg.2088.
- H2O + L-alanylglycine ⇌ Glycine + L-Alanine in the cytosol_0. aminopeptidase (EC 3.4.13.18), encoded by (fig|287.6614.peg.1777 or fig|287.6614.peg.1454 or fig|287.6614.peg.2600) or fig|287.6614.peg.1269 or fig|287.6614.peg.2088.
- H2O + Gly-Tyr ⇌ Glycine + L-Tyrosine in the cytosol_0. Gly-Try aminopeptidase (EC 3.4.11.2), encoded by (fig|287.6614.peg.2600 or fig|287.6614.peg.1454 or fig|287.6614.peg.1777) or fig|287.6614.peg.1269 or fig|287.6614.peg.2088.
- H2O + Gly-Gln ⇌ Glycine + L-Glutamine in the cytosol_0. aminopeptidase (EC 3.4.13.18), encoded by (fig|287.6614.peg.1454 or fig|287.6614.peg.2600 or fig|287.6614.peg.1777) or fig|287.6614.peg.1269 or fig|287.6614.peg.2088.
- H2O + Gly-Cys ⇌ Glycine + L-Cysteine in the cytosol_0. Gly-Cys aminopeptidase (EC 3.4.11.2), encoded by (fig|287.6614.peg.1454 or fig|287.6614.peg.2600 or fig|287.6614.peg.1777) or fig|287.6614.peg.1269 or fig|287.6614.peg.2088.
- H2O + gly-glu-L ⇌ L-Glutamate + Glycine in the cytosol_0. methionyl aminopeptidase, encoded by (fig|287.6614.peg.1454 or fig|287.6614.peg.2600 or fig|287.6614.peg.1777) or fig|287.6614.peg.1269 or fig|287.6614.peg.2088.
- ATP + L-Glutamate + 10-Formyltetrahydrofolate → ADP + Phosphate + H+ + 10-Formyl-THF-L-glutamate in the cytosol_0. 10-Formyltetrahydrofolate:L-glutamate ligase (ADP-forming) (EC 6.3.2.12, 6.3.2.17), encoded by fig|287.6614.peg.2060 and fig|287.6614.peg.2060.
- H2O + ala-L-glu-L ⇌ L-Glutamate + L-Alanine in the cytosol_0. methionyl aminopeptidase, encoded by (fig|287.6614.peg.1454 or fig|287.6614.peg.2600 or fig|287.6614.peg.1777) or fig|287.6614.peg.1269 or fig|287.6614.peg.2088.
- 2-Oxoglutarate + 4-Hydroxy-L-glutamate ⇌ L-Glutamate + 4-Hydroxy-2-oxoglutarate in the cytosol_0. 4-Hydroxy-L-glutamate:2-oxoglutarate aminotransferase (EC 2.6.1.23), encoded by fig|287.6614.peg.826 or fig|287.6614.peg.6808 or fig|287.6614.peg.6186 or fig|287.6614.peg.3622 or fig|287.6614.peg.293 or fig|287.6614.peg.4910.
- L-Glutamate + H+ + L-3-Cyanoalanine → H2O + CO2 + gamma-Glutamyl-3-aminopropiononitrile in the cytosol_0. gamma glutamyltranspeptidase family protein (EC 2.3.2.2), encoded by fig|287.6614.peg.4279 or fig|287.6614.peg.188 or fig|287.6614.peg.391.
- ATP + L-Glutamate + H+ ⇌ ADP + L-Glutamyl 1-phosphate in the cytosol_0. ATP:L-glutamate 1-phosphotransferase (EC 2.7.2.13), encoded by fig|287.6614.peg.594.
- RNA transcription + 0.00309647 Menaquinone 8 + 0.0472019 L-Tryptophan + 0.00309647 Riboflavin + 0.241799 L-Isoleucine + 0.50987 Glycine + 0.120677 L-Tyrosine + 0.00309647 Ca2+ + 0.00309647 Heme + 0.00309647 FAD + 0.154519 L-Phenylalanine + 0.0761465 L-Cysteine + 0.0792636 L-Histidine + 0.00309647 fe3 + 0.00309647 10-Formyltetrahydrofolate + 0.010648 Diisoheptadecanoylphosphatidylethanolamine + 0.0210668 dGTP + 0.010648 Isoheptadecanoylcardiolipin (B. subtilis) + 0.010648 Dianteisoheptadecanoylphosphatidylglycerol + 0.010648 Phosphatidylglycerol dioctadecanoyl + 0.0250106 core oligosaccharide lipid A + 0.375389 L-Leucine + 0.00309647 Mn2+ + 0.179456 L-Serine + 0.00309647 Putrescine + 0.00309647 CoA + 0.010648 phosphatidylethanolamine dioctadecanoyl + 0.00309647 2-Demethylmenaquinone 8 + 0.00309647 Tetrahydrofolate + 0.00309647 Zn2+ + 0.00309647 NAD + 0.00309647 Cu2+ + 0.00309647 Co2+ + 0.0250106 Peptidoglycan polymer (n subunits) + 0.0210668 dCTP + 0.010648 Stearoylcardiolipin (B. subtilis) + 0.0908319 UTP + 0.00309647 ACP + 0.00309647 Siroheme + 0.00309647 Cl- + 0.00309647 Pyridoxal phosphate + 0.127801 L-Methionine + 0.00309647 S-Adenosyl-L-methionine + 0.219088 L-Glutamine + 0.211073 L-Threonine + 0.135407 GTP + 35.5403 H2O + 0.200831 L-Aspartate + 0.00309647 Sulfate + 0.010648 Dianteisoheptadecanoylphosphatidylethanolamine + 0.0841036 CTP + 0.285438 L-Lysine + 0.0109693 TTP + 0.352233 L-Valine + 0.00309647 GSH + 0.0250106 Bactoprenyl diphosphate + DNA replication + 0.00309647 Mg + 0.00309647 TPP + 40.1102 ATP + Protein biosynthesis + 0.00309647 NADP + 0.010648 Diisoheptadecanoylphosphatidylglycerol + 0.00309647 Fe2+ + 0.00309647 5-Methyltetrahydrofolate + 0.200831 L-Asparagine + 0.00309647 Calomide + 0.246697 L-Arginine + 0.00309647 Ubiquinone-8 + 0.184355 L-Proline + 0.010648 Anteisoheptadecanoylcardiolipin (B. subtilis) + 0.427934 L-Alanine + 0.219088 L-Glutamate + 0.00309647 Spermidine + 0.0109693 dATP + 0.00309647 K+ → 0.48459 PPi + 0.00309647 Cobinamide + 0.00309647 apo-ACP + 0.0250106 Peptidoglycan polymer (n-1 subunits) + Biomass + 40 H+ + 0.00309647 Dimethylbenzimidazole + 39.9969 Phosphate + 40 ADP in the cytosol_0. GramNegativeBiomass auto biomass, no gene assigned.
- Undecaprenyl-diphospho-N-acetylmuramoyl--N-acetylglucosamine-L-ala-D-glu-meso-2-6-diaminopimeloyl-D-ala-D-ala + Peptidoglycan polymer (n-1 subunits) ⇌ Bactoprenyl diphosphate + Peptidoglycan polymer (n subunits) in the cytosol_0. Peptidoglycan subunit synthesis, encoded by fig|287.6614.peg.6311 or fig|287.6614.peg.5898.
- H2O + ala-L-Thr-L ⇌ L-Alanine + L-Threonine in the cytosol_0. methionyl aminopeptidase, encoded by (fig|287.6614.peg.1777 or fig|287.6614.peg.2600 or fig|287.6614.peg.1454) or fig|287.6614.peg.1269 or fig|287.6614.peg.2088.
- H2O + Ala-Gln ⇌ L-Alanine + L-Glutamine in the cytosol_0. aminopeptidase (EC 3.4.13.18), encoded by (fig|287.6614.peg.2600 or fig|287.6614.peg.1454 or fig|287.6614.peg.1777) or fig|287.6614.peg.1269 or fig|287.6614.peg.2088.
- H2O + ala-L-asp-L ⇌ L-Alanine + L-Aspartate in the cytosol_0. aminopeptidase (EC 3.4.13.18), encoded by (fig|287.6614.peg.1454 or fig|287.6614.peg.2600 or fig|287.6614.peg.1777) or fig|287.6614.peg.1269 or fig|287.6614.peg.2088.
- H2O + Ala-His ⇌ L-Alanine + L-Histidine in the cytosol_0. aminopeptidase (EC 3.4.13.18), encoded by (fig|287.6614.peg.1454 or fig|287.6614.peg.2600 or fig|287.6614.peg.1777) or fig|287.6614.peg.1269 or fig|287.6614.peg.2088.
- H2O + H+ + met-L-ala-L ⇌ L-Alanine + L-Methionine in the cytosol_0. methionyl aminopeptidase, encoded by (fig|287.6614.peg.1454 or fig|287.6614.peg.2600 or fig|287.6614.peg.1777) or fig|287.6614.peg.1269 or fig|287.6614.peg.2088.
- H2O + Gly-Met ⇌ Glycine + L-Methionine in the cytosol_0. aminopeptidase (EC 3.4.13.18), encoded by (fig|287.6614.peg.1777 or fig|287.6614.peg.1454 or fig|287.6614.peg.2600) or fig|287.6614.peg.1269 or fig|287.6614.peg.2088.
- H2O + Gly-Leu ⇌ Glycine + L-Leucine in the cytosol_0. Gly-Leu aminopeptidase (EC 3.4.11.2), encoded by (fig|287.6614.peg.1777 or fig|287.6614.peg.2600 or fig|287.6614.peg.1454) or fig|287.6614.peg.1269 or fig|287.6614.peg.2088.
- H2O + Glycodeoxycholate ⇌ Glycine + Deoxycholate in the cytosol_0. Glycodeoxycholate amidohydrolase (EC 3.5.1.24), encoded by fig|287.6614.peg.6866 or fig|287.6614.peg.6156 or fig|287.6614.peg.5006 or fig|287.6614.peg.6920.
- H2O + gly-asn-L ⇌ Glycine + L-Asparagine in the cytosol_0. methionyl aminopeptidase, encoded by (fig|287.6614.peg.1777 or fig|287.6614.peg.2600 or fig|287.6614.peg.1454) or fig|287.6614.peg.1269 or fig|287.6614.peg.2088.
- H2O + Taurodeoxycholate ⇌ Taurine + Deoxycholate in the cytosol_0. Taurodeoxycholate amidohydrolase (EC 3.5.1.24), encoded by fig|287.6614.peg.6866 or fig|287.6614.peg.6156 or fig|287.6614.peg.5006 or fig|287.6614.peg.6920.
- H2O + H+ + N(alpha)-Benzyloxycarbonyl-L-leucine ⇌ CO2 + L-Leucine + Phenylcarbinol in the cytosol_0. N(alpha)-Benzyloxycarbonyl-L-leucine urethanehydrolase (EC 3.5.1.64), encoded by fig|287.6614.peg.6358.
- H2O + 2 NAD + L-Histidinol ⇌ 2 NADH + 3 H+ + L-Histidine in the cytosol_0. L-Histidinol:NAD+ oxidoreductase (EC 1.1.1.23), encoded by fig|287.6614.peg.5420.
- L-Glutamine + D-Glutamyl-peptide ⇌ NH3 + 5-L-Glutamyl-D-glutamyl-peptide in the cytosol_0. L-Glutamine:D-glutamyl-peptide 5-glutamyltransferase (EC 2.3.2.1), encoded by fig|287.6614.peg.2353.
- ATP + L-Tyrosine + L-Cysteine + 1-deoxy-D-xylulose5-phosphate → H2O + CO2 + PPi + AMP + L-Alanine + 2 H+ + 4-Methyl-5--2-phosphoethyl-thiazole + 4-Hydroxy-benzylalcohol in the cytosol_0. thiazole phosphate synthesis, encoded by (fig|287.6614.peg.3660 or fig|287.6614.peg.2264) and fig|287.6614.peg.411 and unknown genes.
- O2 + L-Phenylalanine + Tetrahydrobiopterin → L-Tyrosine + 4a-Hydroxytetrahydrobiopterin in the cytosol_0. L phenylalanine tetrahydrobiopterin oxygen oxidoreductase4 hydroxylating (EC 1.14.16.1), encoded by fig|287.6614.peg.4908.
- 4a-Hydroxytetrahydrobiopterin ⇌ H2O + Dihydrobiopterin in the cytosol_0. 4a-hydroxytetrahydrobiopterin hydro-lyase (EC 4.2.1.96), encoded by fig|287.6614.peg.4909.
- H2O + Acyl-CoA ⇌ CoA + Carboxylic acid + 2 H+ in the cytosol_0. Acyl-CoA hydrolase (EC 3.1.2.18, 3.1.2.19, 3.1.2.20), encoded by fig|287.6614.peg.1363 or fig|287.6614.peg.6901 or fig|287.6614.peg.2717.
- H2O + Amide ⇌ NH3 + Carboxylic acid in the cytosol_0. rxn07056 (EC 3.5.1.1, 3.5.1.12, 3.5.1.19), encoded by fig|287.6614.peg.1514 or fig|287.6614.peg.318.
- 2 H2O + 2 H+ + Methylenediurea ⇌ CO2 + 2 NH3 + N-(Hydroxymethyl)urea in the cytosol_0. Methylenediurea aminohydrolase (EC 3.5.3.21), encoded by fig|287.6614.peg.4333.
- H2O + N-(Aminomethyl)urea ⇌ NH3 + N-(Hydroxymethyl)urea in the cytosol_0. N-(Aminomethyl)urea aminohydrolase (EC 3.5.3.21), encoded by fig|287.6614.peg.4333.
- ATP + CoA + fa6 → PPi + AMP + fa6coa in the cytosol_0. FACOAL160(ISO) (EC 6.2.1.3), encoded by fig|287.6614.peg.1806 or fig|287.6614.peg.4138 or fig|287.6614.peg.1237 or fig|287.6614.peg.1807.
- fa6coa + 1-isohexadecanoyl-sn-glycerol 3-phosphate → CoA + H+ + 1,2-diisohexadecanoyl-sn-glycerol 3-phosphate in the cytosol_0. isohexadecanoyl-1-acylglycerol-3-phosphate O-acyltransferase (EC 2.3.1.51), encoded by fig|287.6614.peg.388.
- CTP + 1,2-diisohexadecanoyl-sn-glycerol 3-phosphate ⇌ PPi + H+ + CDP-1,2-diisohexadecanoylglycerol in the cytosol_0. isohexadecanoyl-phosphatidate cytidylyltransferase (EC 2.7.7.41), encoded by fig|287.6614.peg.3087 or fig|287.6614.peg.1460.
- L-Serine + CDP-1,2-diisohexadecanoylglycerol → CMP + 2 H+ + Diisohexadecanoylphosphatidylserine in the cytosol_0. isohexadecanoyl-CDPdiacylglycerol-serine O-phosphatidyltransferase (EC 2.7.8.8), encoded by fig|287.6614.peg.5890.
- 2 H+ + Diisohexadecanoylphosphatidylserine ⇌ CO2 + Diisohexadecanoylphosphatidylethanolamine in the cytosol_0. isohexadecanoyl-phosphatidylserine decarboxylase (EC 4.1.1.65), encoded by fig|287.6614.peg.6166.
- Glycerol-3-phosphate + CDP-1,2-diisohexadecanoylglycerol ⇌ CMP + Diisohexadecanoylphosphatidylglycerophosphate in the cytosol_0. isohexadecanoyl-CDPdiacylglycerol:sn-glycerol-3-phosphate 3-phosphatidyltransferase (EC 2.7.8.5), encoded by fig|287.6614.peg.2833.
- H2O + Diisohexadecanoylphosphatidylglycerophosphate → Phosphate + H+ + Diisohexadecanoylphosphatidylglycerol in the cytosol_0. isohexadecanoyl-Phosphatidylglycerophosphate phosphohydrolase (EC 3.1.3.27), encoded by fig|287.6614.peg.951.
- ATP + 1,2-Diisohexadecanoyl-sn-glycerol ⇌ ADP + 1,2-diisohexadecanoyl-sn-glycerol 3-phosphate in the cytosol_0. isohexadecanoyl-Diacylglycerol kinase (EC 2.7.1.107), encoded by fig|287.6614.peg.1509.
- Glycerol-3-phosphate + fa6coa → CoA + 1-isohexadecanoyl-sn-glycerol 3-phosphate in the cytosol_0. isohexadecanoyl-glycerol-3-phosphate O-acyltransferase (EC 2.3.1.15), encoded by fig|287.6614.peg.1438.
- CoA + 2 H+ + 14-methyl-pentadecanoyl-ACP ⇌ fa6coa + ACP in the cytosol_0. 14-methyl-pentadecanoyl-ACP:[acyl-carrier-protein] transferase (EC 2.3.1.0), encoded by fig|287.6614.peg.2253 or fig|287.6614.peg.236.
- CoA + Myristoyl-ACP ⇌ Myristoyl-CoA + ACP in the cytosol_0. Acyl carrier protein acetyltransferase, encoded by fig|287.6614.peg.236 or fig|287.6614.peg.2253.
- Glycerol-3-phosphate + Myristoyl-CoA → CoA + 1-tetradecanoyl-sn-glycerol 3-phosphate in the cytosol_0. myristoyl-glycerol-3-phosphate O-acyltransferase (EC 2.3.1.15), encoded by fig|287.6614.peg.1438.
- H+ + Myristoyl-ACP + 1-tetradecanoyl-sn-glycerol 3-phosphate → ACP + 1,2-ditetradecanoyl-sn-glycerol 3-phosphate in the cytosol_0. 1-tetradecanoyl-sn-glycerol 3-phosphate O-acyltransferase (n-C14:0) (EC 2.3.1.51), encoded by fig|287.6614.peg.388.
- CoA + H+ + Octodecanoyl-ACP ⇌ strcoa + ACP in the cytosol_0. stearyl-ACP:[acyl-carrier-protein] transferase (EC 2.3.1.3), encoded by fig|287.6614.peg.236 or fig|287.6614.peg.2253.
- H+ + strcoa + 1-octadecanoyl-sn-glycerol 3-phosphate → CoA + 1,2-dioctadecanoyl-sn-glycerol 3-phosphate in the cytosol_0. stearoyl-1-acylglycerol-3-phosphate O-acyltransferase (EC 2.3.1.51), encoded by fig|287.6614.peg.388.
- CTP + 1,2-dioctadecanoyl-sn-glycerol 3-phosphate ⇌ PPi + H+ + CDP-1,2-dioctadecanoylglycerol in the cytosol_0. CDP-diacylglycerol synthetase (n-C18:0) (EC 2.7.7.41), encoded by fig|287.6614.peg.1460 or fig|287.6614.peg.3087.
- L-Serine + CDP-1,2-dioctadecanoylglycerol → CMP + 2 H+ + phosphatidylserine dioctadecanoyl in the cytosol_0. Phosphatidylserine syntase (n-C18:0) (EC 2.7.8.8), encoded by fig|287.6614.peg.5890.
- 2 H+ + phosphatidylserine dioctadecanoyl ⇌ CO2 + phosphatidylethanolamine dioctadecanoyl in the cytosol_0. Phosphatidylserine decarboxylase (n-C18:0) (EC 4.1.1.65), encoded by fig|287.6614.peg.6166.
- Glycerol-3-phosphate + CDP-1,2-dioctadecanoylglycerol ⇌ CMP + Phosphatidylglycerophosphate dioctadecanoyl in the cytosol_0. Phosphatidylglycerol synthase (n-C18:0) (EC 2.7.8.5), encoded by fig|287.6614.peg.2833.
- H2O + Phosphatidylglycerophosphate dioctadecanoyl → Phosphate + H+ + Phosphatidylglycerol dioctadecanoyl in the cytosol_0. phosphatidylglycerol phosphate phosphatase (n-C18:0) (EC 3.1.3.27), encoded by fig|287.6614.peg.951.
- 2 Phosphatidylglycerol dioctadecanoyl → Stearoylcardiolipin (B. subtilis) + Glycerol in the cytosol_0. stearoyl-cardiolipin synthase, encoded by unknown gene.
- ATP + 1,2-Diacyl-sn-glycerol dioctadecanoyl ⇌ ADP + 1,2-dioctadecanoyl-sn-glycerol 3-phosphate in the cytosol_0. diacylglycerol kinase (n-C18:0) (EC 2.7.1.107), encoded by fig|287.6614.peg.1509.
- CoA + 2 H+ + 13-methyl-tetra-decanoyl-ACP ⇌ fa3coa + ACP in the cytosol_0. 13-methyl-tetra-decanoyl-ACP:[acyl-carrier-protein] transferase (EC 2.3.1.0), encoded by fig|287.6614.peg.236 or fig|287.6614.peg.2253.
- Glycerol-3-phosphate + fa3coa → CoA + 1-isopentadecanoyl-sn-glycerol 3-phosphate in the cytosol_0. isopentadecanoyl-glycerol-3-phosphate O-acyltransferase (EC 2.3.1.15), encoded by fig|287.6614.peg.1438.
- fa3coa + 1-isopentadecanoyl-sn-glycerol 3-phosphate → CoA + H+ + 1,2-diisopentadecanoyl-sn-glycerol 3-phosphate in the cytosol_0. isopentadecanoyl-1-acylglycerol-3-phosphate O-acyltransferase (EC 2.3.1.51), encoded by fig|287.6614.peg.388.
- ATP + 1,2-Diisopentadecanoyl-sn-glycerol ⇌ ADP + 1,2-diisopentadecanoyl-sn-glycerol 3-phosphate in the cytosol_0. isopentadecanoyl-Diacylglycerol kinase (EC 2.7.1.107), encoded by fig|287.6614.peg.1509.
- CTP + 1,2-diisopentadecanoyl-sn-glycerol 3-phosphate ⇌ PPi + H+ + CDP-1,2-diisopentadecanoylglycerol in the cytosol_0. isopentadecanoyl-phosphatidate cytidylyltransferase (EC 2.7.7.41), encoded by fig|287.6614.peg.3087 or fig|287.6614.peg.1460.
- Glycerol-3-phosphate + CDP-1,2-diisopentadecanoylglycerol ⇌ CMP + Diisopentadecanoylphosphatidylglycerophosphate in the cytosol_0. isopentadecanoyl-CDPdiacylglycerol:sn-glycerol-3-phosphate 3-phosphatidyltransferase (EC 2.7.8.5), encoded by fig|287.6614.peg.2833.
- H2O + Diisopentadecanoylphosphatidylglycerophosphate → Phosphate + H+ + Diisopentadecanoylphosphatidylglycerol in the cytosol_0. isopentadecanoyl-Phosphatidylglycerophosphate phosphohydrolase (EC 3.1.3.27), encoded by fig|287.6614.peg.951.
- L-Serine + CDP-1,2-diisopentadecanoylglycerol → CMP + 2 H+ + Diisopentadecanoylphosphatidylserine in the cytosol_0. isopentadecanoyl-CDPdiacylglycerol-serine O-phosphatidyltransferase (EC 2.7.8.8), encoded by fig|287.6614.peg.5890.
- 2 H+ + Diisopentadecanoylphosphatidylserine ⇌ CO2 + Diisopentadecanoylphosphatidylethanolamine in the cytosol_0. isopentadecanoyl-phosphatidylserine decarboxylase (EC 4.1.1.65), encoded by fig|287.6614.peg.6166.
- 2-Methylbutyryl-CoA + ACP ⇌ CoA + H+ + 2-methylbutyryl-ACP in the cytosol_0. 2-methylbutanoyl-CoA:[acyl-carrier-protein] transferase (EC 2.3.1.0), encoded by fig|287.6614.peg.2253 or fig|287.6614.peg.236.
- Malonyl-acyl-carrierprotein- + 2-methylbutyryl-ACP → CO2 + ACP + 4-methyl-3-oxo-hexanoyl-ACP in the cytosol_0. 4-methyl-3-oxo-hexanoyl-ACP:malonyl-[acyl-carrier-protein] C-acyltransferase (decarboxylating) (EC 2.3.1.0), encoded by (fig|287.6614.peg.4243 or fig|287.6614.peg.2257) and fig|287.6614.peg.1767.
- Isobutyryl-CoA + ACP ⇌ CoA + H+ + isobutyryl-ACP in the cytosol_0. 2-methylpropionyl-CoA:[acyl-carrier-protein] transferase (EC 2.3.1.0), encoded by fig|287.6614.peg.2253 or fig|287.6614.peg.236.
- Malonyl-acyl-carrierprotein- + isobutyryl-ACP → CO2 + ACP + 4-methyl-3-oxo-pentanoyl-ACP in the cytosol_0. 2-methylpropionyl-ACP:malonyl-[acyl-carrier-protein] C-acyltransferase (decarboxylating) (EC 2.3.1.0), encoded by fig|287.6614.peg.1767 and (fig|287.6614.peg.4243 or fig|287.6614.peg.2257).
- CoA + 2 H+ + 14-methyl-hexa-decanoyl-ACP ⇌ fa12coa + ACP in the cytosol_0. 14-methyl-hexa-decanoyl-ACP:[acyl-carrier-protein] transferase (EC 2.3.1.0), encoded by fig|287.6614.peg.2253 or fig|287.6614.peg.236.
- fa12coa + 1-anteisoheptadecanoyl-sn-glycerol 3-phosphate → CoA + H+ + 1,2-dianteisoheptadecanoyl-sn-glycerol 3-phosphate in the cytosol_0. anteisoheptadecanoyl-1-acylglycerol-3-phosphate O-acyltransferase (EC 2.3.1.51), encoded by fig|287.6614.peg.388.
- ATP + 1,2-Dianteisoheptadecanoyl-sn-glycerol ⇌ ADP + 1,2-dianteisoheptadecanoyl-sn-glycerol 3-phosphate in the cytosol_0. anteisoheptadecanoyl-Diacylglycerol kinase (EC 2.7.1.107), encoded by fig|287.6614.peg.1509.
- CTP + 1,2-dianteisoheptadecanoyl-sn-glycerol 3-phosphate ⇌ PPi + H+ + CDP-1,2-dianteisoheptadecanoylglycerol in the cytosol_0. anteisoheptadecanoyl-phosphatidate cytidylyltransferase (EC 2.7.7.41), encoded by fig|287.6614.peg.3087 or fig|287.6614.peg.1460.
- L-Serine + CDP-1,2-dianteisoheptadecanoylglycerol → CMP + 2 H+ + Dianteisoheptadecanoylphosphatidylserine in the cytosol_0. anteisoheptadecanoyl-CDPdiacylglycerol-serine O-phosphatidyltransferase (EC 2.7.8.8), encoded by fig|287.6614.peg.5890.
- 2 H+ + Dianteisoheptadecanoylphosphatidylserine ⇌ CO2 + Dianteisoheptadecanoylphosphatidylethanolamine in the cytosol_0. anteisoheptadecanoyl-phosphatidylserine decarboxylase (EC 4.1.1.65), encoded by fig|287.6614.peg.6166.
- Glycerol-3-phosphate + CDP-1,2-dianteisoheptadecanoylglycerol ⇌ CMP + Dianteisoheptadecanoylphosphatidylglycerophosphate in the cytosol_0. anteisoheptadecanoyl-CDPdiacylglycerol:sn-glycerol-3-phosphate 3-phosphatidyltransferase (EC 2.7.8.5), encoded by fig|287.6614.peg.2833.
- H2O + Dianteisoheptadecanoylphosphatidylglycerophosphate → Phosphate + H+ + Dianteisoheptadecanoylphosphatidylglycerol in the cytosol_0. anteisoheptadecanoyl-Phosphatidylglycerophosphate phosphohydrolase (EC 3.1.3.27), encoded by fig|287.6614.peg.951.
- 2 Dianteisoheptadecanoylphosphatidylglycerol → Glycerol + Anteisoheptadecanoylcardiolipin (B. subtilis) in the cytosol_0. anteisoheptadecanoyl-cardiolipin synthase, encoded by unknown gene.
- Glycerol-3-phosphate + fa12coa → CoA + 1-anteisoheptadecanoyl-sn-glycerol 3-phosphate in the cytosol_0. anteisoheptadecanoyl-glycerol-3-phosphate O-acyltransferase (EC 2.3.1.15), encoded by fig|287.6614.peg.1438.
- CoA + 2 H+ + 12-methyl-tetra-decanoyl-ACP ⇌ fa4coa + ACP in the cytosol_0. 12-methyl-tetra-decanoyl-ACP:[acyl-carrier-protein] transferase (EC 2.3.1.0), encoded by fig|287.6614.peg.236 or fig|287.6614.peg.2253.
- Glycerol-3-phosphate + fa4coa → CoA + 1-anteisopentadecanoyl-sn-glycerol 3-phosphate in the cytosol_0. anteisopentadecanoyl-glycerol-3-phosphate O-acyltransferase (EC 2.3.1.15), encoded by fig|287.6614.peg.1438.
- fa4coa + 1-anteisopentadecanoyl-sn-glycerol 3-phosphate → CoA + H+ + 1,2-dianteisopentadecanoyl-sn-glycerol 3-phosphate in the cytosol_0. anteisopentadecanoyl-1-acylglycerol-3-phosphate O-acyltransferase (EC 2.3.1.51), encoded by fig|287.6614.peg.388.
- CTP + 1,2-dianteisopentadecanoyl-sn-glycerol 3-phosphate ⇌ PPi + H+ + CDP-1,2-dianteisopentadecanoylglycerol in the cytosol_0. anteisopentadecanoyl-phosphatidate cytidylyltransferase (EC 2.7.7.41), encoded by fig|287.6614.peg.3087 or fig|287.6614.peg.1460.
- L-Serine + CDP-1,2-dianteisopentadecanoylglycerol → CMP + 2 H+ + Dianteisopentadecanoylphosphatidylserine in the cytosol_0. anteisopentadecanoyl-CDPdiacylglycerol-serine O-phosphatidyltransferase (EC 2.7.8.8), encoded by fig|287.6614.peg.5890.
- 2 H+ + Dianteisopentadecanoylphosphatidylserine ⇌ CO2 + Dianteisopentadecanoylphosphatidylethanolamine in the cytosol_0. anteisopentadecanoyl-phosphatidylserine decarboxylase (EC 4.1.1.65), encoded by fig|287.6614.peg.6166.
- Glycerol-3-phosphate + CDP-1,2-dianteisopentadecanoylglycerol ⇌ CMP + Dianteisopentadecanoylphosphatidylglycerophosphate in the cytosol_0. anteisopentadecanoyl-CDPdiacylglycerol:sn-glycerol-3-phosphate 3-phosphatidyltransferase (EC 2.7.8.5), encoded by fig|287.6614.peg.2833.
- H2O + Dianteisopentadecanoylphosphatidylglycerophosphate → Phosphate + H+ + Dianteisopentadecanoylphosphatidylglycerol in the cytosol_0. anteisopentadecanoyl-Phosphatidylglycerophosphate phosphohydrolase (EC 3.1.3.27), encoded by fig|287.6614.peg.951.
- ATP + 1,2-Dianteisopentadecanoyl-sn-glycerol ⇌ ADP + 1,2-dianteisopentadecanoyl-sn-glycerol 3-phosphate in the cytosol_0. anteisopentadecanoyl-Diacylglycerol kinase (EC 2.7.1.107), encoded by fig|287.6614.peg.1509.
- CoA + 2 H+ + 12-methyl-tridecanoyl-ACP ⇌ fa1coa + ACP in the cytosol_0. 12-methyl-tridecanoyl-ACP:[acyl-carrier-protein] transferase (EC 2.3.1.0), encoded by fig|287.6614.peg.236 or fig|287.6614.peg.2253.
- fa1coa + 1-isotetradecanoyl-sn-glycerol 3-phosphate → CoA + H+ + 1,2-diisotetradecanoyl-sn-glycerol 3-phosphate in the cytosol_0. isotetradecanoyl-1-acylglycerol-3-phosphate O-acyltransferase (EC 2.3.1.51), encoded by fig|287.6614.peg.388.
- CTP + 1,2-diisotetradecanoyl-sn-glycerol 3-phosphate ⇌ PPi + H+ + CDP-1,2-diisotetradecanoylglycerol in the cytosol_0. isotetradecanoyl-phosphatidate cytidylyltransferase (EC 2.7.7.41), encoded by fig|287.6614.peg.3087 or fig|287.6614.peg.1460.
- L-Serine + CDP-1,2-diisotetradecanoylglycerol → CMP + 2 H+ + Diisotetradecanoylphosphatidylserine in the cytosol_0. isotetradecanoyl-CDPdiacylglycerol-serine O-phosphatidyltransferase (EC 2.7.8.8), encoded by fig|287.6614.peg.5890.
- 2 H+ + Diisotetradecanoylphosphatidylserine ⇌ CO2 + Diisotetradecanoylphosphatidylethanolamine in the cytosol_0. isotetradecanoyl-phosphatidylserine decarboxylase (EC 4.1.1.65), encoded by fig|287.6614.peg.6166.
- Glycerol-3-phosphate + CDP-1,2-diisotetradecanoylglycerol ⇌ CMP + Diisotetradecanoylphosphatidylglycerophosphate in the cytosol_0. isotetradecanoyl-CDPdiacylglycerol:sn-glycerol-3-phosphate 3-phosphatidyltransferase (EC 2.7.8.5), encoded by fig|287.6614.peg.2833.
- H2O + Diisotetradecanoylphosphatidylglycerophosphate → Phosphate + H+ + Diisotetradecanoylphosphatidylglycerol in the cytosol_0. isotetradecanoyl-Phosphatidylglycerophosphate phosphohydrolase (EC 3.1.3.27), encoded by fig|287.6614.peg.951.
- ATP + 1,2-Diisotetradecanoyl-sn-glycerol ⇌ ADP + 1,2-diisotetradecanoyl-sn-glycerol 3-phosphate in the cytosol_0. isotetradecanoyl-Diacylglycerol kinase (EC 2.7.1.107), encoded by fig|287.6614.peg.1509.
- Glycerol-3-phosphate + fa1coa → CoA + 1-isotetradecanoyl-sn-glycerol 3-phosphate in the cytosol_0. isotetradecanoyl-glycerol-3-phosphate O-acyltransferase (EC 2.3.1.15), encoded by fig|287.6614.peg.1438.
- CoA + 2 H+ + 15-methyl-hexa-decanoyl-ACP ⇌ fa11coa + ACP in the cytosol_0. 15-methyl-hexa-decanoyl-ACP:[acyl-carrier-protein] transferase (EC 2.3.1.0), encoded by fig|287.6614.peg.236 or fig|287.6614.peg.2253.
- Glycerol-3-phosphate + fa11coa → CoA + 1-isoheptadecanoyl-sn-glycerol 3-phosphate in the cytosol_0. isoheptadecanoyl-glycerol-3-phosphate O-acyltransferase (EC 2.3.1.15), encoded by fig|287.6614.peg.1438.
- fa11coa + 1-isoheptadecanoyl-sn-glycerol 3-phosphate → CoA + H+ + 1,2-diisoheptadecanoyl-sn-glycerol 3-phosphate in the cytosol_0. isoheptadecanoyl-1-acylglycerol-3-phosphate O-acyltransferase (EC 2.3.1.51), encoded by fig|287.6614.peg.388.
- ATP + 1,2-Diisoheptadecanoyl-sn-glycerol ⇌ ADP + 1,2-diisoheptadecanoyl-sn-glycerol 3-phosphate in the cytosol_0. isoheptadecanoyl-Diacylglycerol kinase (EC 2.7.1.107), encoded by fig|287.6614.peg.1509.
- CTP + 1,2-diisoheptadecanoyl-sn-glycerol 3-phosphate ⇌ PPi + H+ + CDP-1,2-diisoheptadecanoylglycerol in the cytosol_0. isoheptadecanoyl-phosphatidate cytidylyltransferase (EC 2.7.7.41), encoded by fig|287.6614.peg.3087 or fig|287.6614.peg.1460.
- L-Serine + CDP-1,2-diisoheptadecanoylglycerol → CMP + 2 H+ + Diisoheptadecanoylphosphatidylserine in the cytosol_0. isoheptadecanoyl-CDPdiacylglycerol-serine O-phosphatidyltransferase (EC 2.7.8.8), encoded by fig|287.6614.peg.5890.
- 2 H+ + Diisoheptadecanoylphosphatidylserine ⇌ CO2 + Diisoheptadecanoylphosphatidylethanolamine in the cytosol_0. isoheptadecanoyl-phosphatidylserine decarboxylase (EC 4.1.1.65), encoded by fig|287.6614.peg.6166.
- Glycerol-3-phosphate + CDP-1,2-diisoheptadecanoylglycerol ⇌ CMP + Diisoheptadecanoylphosphatidylglycerophosphate in the cytosol_0. isoheptadecanoyl-CDPdiacylglycerol:sn-glycerol-3-phosphate 3-phosphatidyltransferase (EC 2.7.8.5), encoded by fig|287.6614.peg.2833.
- H2O + Diisoheptadecanoylphosphatidylglycerophosphate → Phosphate + H+ + Diisoheptadecanoylphosphatidylglycerol in the cytosol_0. isoheptadecanoyl-Phosphatidylglycerophosphate phosphohydrolase (EC 3.1.3.27), encoded by fig|287.6614.peg.951.
- 2 Diisoheptadecanoylphosphatidylglycerol → Isoheptadecanoylcardiolipin (B. subtilis) + Glycerol in the cytosol_0. isoheptadecanoyl-cardiolipin synthase, encoded by unknown gene.
- Isovaleryl-CoA + ACP ⇌ CoA + H+ + isovaleryl-ACP in the cytosol_0. 3-methylbutanoyl-CoA:[acyl-carrier-protein] transferase (EC 2.3.1.0), encoded by fig|287.6614.peg.236 or fig|287.6614.peg.2253.
- Malonyl-acyl-carrierprotein- + isovaleryl-ACP → CO2 + ACP + 5-methyl-3-oxo-hexanoyl-ACP in the cytosol_0. 3-methylbutanoyl-ACP:malonyl-[acyl-carrier-protein] C-acyltransferase (decarboxylating) (EC 2.3.1.0), encoded by (fig|287.6614.peg.2257 or fig|287.6614.peg.4243) and fig|287.6614.peg.1767.
- H2O + CO2 + Myristoyl-ACP + ACP + 2 NADP → Dodecanoyl-ACP + 2 NADPH + 2 H+ + Malonyl-acyl-carrierprotein- in the cytosol_0. fatty-acyl-ACP synthase (n-C14:0ACP), mitochondrial, encoded by unknown gene.
- H+ + Dodecanoyl-ACP + 1-dodecanoyl-sn-glycerol 3-phosphate → ACP + 1,2-didodecanoyl-sn-glycerol 3-phosphate in the cytosol_0. 1-tetradecanoyl-sn-glycerol 3-phosphate O-acyltransferase (n-C12:0) (EC 2.3.1.51), encoded by fig|287.6614.peg.388.
- CTP + 1,2-didodecanoyl-sn-glycerol 3-phosphate ⇌ PPi + H+ + CDP-1,2-didodecanoylglycerol in the cytosol_0. CDP-diacylglycerol synthetase (n-C12:0) (EC 2.7.7.41), encoded by fig|287.6614.peg.3087 or fig|287.6614.peg.1460.
- L-Serine + CDP-1,2-didodecanoylglycerol → CMP + 2 H+ + phosphatidylserine didodecanoyl in the cytosol_0. Phosphatidylserine syntase (n-C12:0) (EC 2.7.8.8), encoded by fig|287.6614.peg.5890.
- 2 H+ + phosphatidylserine didodecanoyl ⇌ CO2 + phosphatidylethanolamine didodecanoyl in the cytosol_0. Phosphatidylserine decarboxylase (n-C12:0) (EC 4.1.1.65), encoded by fig|287.6614.peg.6166.
- Glycerol-3-phosphate + CDP-1,2-didodecanoylglycerol ⇌ CMP + Phosphatidylglycerophosphate didodecanoyl in the cytosol_0. Phosphatidylglycerol synthase (n-C12:0) (EC 2.7.8.5), encoded by fig|287.6614.peg.2833.
- H2O + Phosphatidylglycerophosphate didodecanoyl → Phosphate + H+ + Phosphatidylglycerol didodecanoyl in the cytosol_0. phosphatidylglycerol phosphate phosphatase (n-C14:0) (EC 3.1.3.27), encoded by fig|287.6614.peg.951.
- ATP + 1,2-Diacyl-sn-glycerol didodecanoyl ⇌ ADP + 1,2-didodecanoyl-sn-glycerol 3-phosphate in the cytosol_0. diacylglycerol kinase (n-C12:0) (EC 2.7.1.107), encoded by fig|287.6614.peg.1509.
- Glycerol-3-phosphate + Dodecanoyl-ACP → ACP + 1-dodecanoyl-sn-glycerol 3-phosphate in the cytosol_0. glycerol-3-phosphate acyltransferase (C12:0) (EC 2.3.1.15), encoded by fig|287.6614.peg.1438.
- H2O + 1-dodecanoyl-sn-glycerol 3-phosphate ⇌ H+ + Glycerol-3-phosphate + ddca in the cytosol_0. Lysophospholipase L1 (2-acylglycerophosphotidate, n-C12:0) (periplasm) (EC 3.1.1.5), encoded by fig|287.6614.peg.1804 or fig|287.6614.peg.335.
- H2O + 2-dodecanoyl-sn-glycerol 3-phosphate ⇌ 2 H+ + Glycerol-3-phosphate + ddca in the cytosol_0. Lysophospholipase L2 (2-acylglycerophosphotidate, n-C12:0) (EC 3.1.1.5), encoded by fig|287.6614.peg.1804 or fig|287.6614.peg.335.
- H2O + 2-octadec-11-enoyl-sn-glycerol 3-phosphate ⇌ 2 H+ + Glycerol-3-phosphate + octadecenoate in the cytosol_0. Lysophospholipase L2 (2-acylglycerophosphotidate, n-C18:1) (EC 3.1.1.5), encoded by fig|287.6614.peg.1804 or fig|287.6614.peg.335.
- H2O + 1-octadec-11-enoyl-sn-glycerol 3-phosphate ⇌ 2 H+ + Glycerol-3-phosphate + octadecenoate in the cytosol_0. Lysophospholipase L1 (2-acylglycerophosphotidate, n-C18:1) (periplasm) (EC 3.1.1.5), encoded by fig|287.6614.peg.335 or fig|287.6614.peg.1804.
- H2O + 1-hexadecanoyl-sn-glycerol 3-phosphate ⇌ 2 H+ + Glycerol-3-phosphate + Palmitate in the cytosol_0. Lysophospholipase L1 (2-acylglycerophosphotidate, n-C16:0) (periplasm) (EC 3.1.1.5), encoded by fig|287.6614.peg.1804 or fig|287.6614.peg.335.
- H+ + Glycerol-3-phosphate + Octadecanoyl-ACP → ACP + 1-octadecanoyl-sn-glycerol 3-phosphate in the cytosol_0. glycerol-3-phosphate acyltransferase (C18:0) (EC 2.3.1.15), encoded by fig|287.6614.peg.1438.
- H2O + 1-octadecanoyl-sn-glycerol 3-phosphate ⇌ H+ + Glycerol-3-phosphate + ocdca in the cytosol_0. Lysophospholipase L1 (2-acylglycerophosphotidate, n-C18:0) (periplasm) (EC 3.1.1.5), encoded by fig|287.6614.peg.335 or fig|287.6614.peg.1804.
- Glycerol-3-phosphate + CDP-1,2-dihexadecanoylglycerol ⇌ CMP + Phosphatidylglycerophosphate dihexadecanoyl in the cytosol_0. Phosphatidylglycerol synthase (n-C16:0) (EC 2.7.8.5), encoded by fig|287.6614.peg.2833.
- H2O + Phosphatidylglycerophosphate dihexadecanoyl → Phosphate + H+ + Phosphatidylglycerol dihexadecanoyl in the cytosol_0. phosphatidylglycerol phosphate phosphatase (n-C16:0) (EC 3.1.3.27), encoded by fig|287.6614.peg.951.
- Glycerol-3-phosphate + CDP-1,2-dioctadec-11-enoylglycerol ⇌ CMP + Phosphatidylglycerophosphate dioctadec-11-enoyl in the cytosol_0. Phosphatidylglycerol synthase (n-C18:1) (EC 2.7.8.5), encoded by fig|287.6614.peg.2833.
- H2O + Phosphatidylglycerophosphate dioctadec-11-enoyl → Phosphate + H+ + Phosphatidylglycerol dioctadec-11-enoyl in the cytosol_0. phosphatidylglycerol phosphate phosphatase (n-C18:1) (EC 3.1.3.27), encoded by fig|287.6614.peg.951.
- H2O + 2-octadecanoyl-sn-glycerol 3-phosphate ⇌ 2 H+ + Glycerol-3-phosphate + ocdca in the cytosol_0. Lysophospholipase L2 (2-acylglycerophosphotidate, n-C18:0) (EC 3.1.1.5), encoded by fig|287.6614.peg.335 or fig|287.6614.peg.1804.
- Glycerol-3-phosphate + Q ⇌ Glycerone-phosphate + QH2 in the cytosol_0. sn-glycerol 3-phosphate:ubiquinone oxidoreductase (EC 1.1.5.3), encoded by fig|287.6614.peg.6203.
- Glycerol-3-phosphate + Chinone ⇌ Glycerone-phosphate + Quinol in the cytosol_0. sn-glycerol 3-phosphate:quinone oxidoreductase (EC 1.1.5.3), encoded by fig|287.6614.peg.6203.
- H2O + Glycerone-phosphate → Phosphate + Glycerone in the cytosol_0. Glycerone phosphate phosphohydrolase (alkaline optimum) (EC 3.1.3.1, 3.1.3.2), encoded by fig|287.6614.peg.1810 or fig|287.6614.peg.5581.
- H2O + 2-hexadec-9-enoyl-sn-glycerol 3-phosphate ⇌ 2 H+ + Glycerol-3-phosphate + hexadecenoate in the cytosol_0. Lysophospholipase L2 (2-acylglycerophosphotidate, n-C16:1) (EC 3.1.1.5), encoded by fig|287.6614.peg.335 or fig|287.6614.peg.1804.
- Glycerol-3-phosphate + Menaquinone 8 → Glycerone-phosphate + Menaquinol 8 in the cytosol_0. glycerol-3-phosphate dehydrogenase (menaquinone-8) (EC 1.1.99.5), encoded by fig|287.6614.peg.2149 or fig|287.6614.peg.1529.